A KEGG organism pathway
Organism: Tolypothrix sp. PCC 7601 (Prokaryotes > Bacteria > Cyanobacteriota > Tolypothrix)
The steps and any description are KEGG's general ones. This genome's genes are matched to them by orthology.
Only part of this genome's gene assignments is listed here.

## Reactions
* Hexadecanoic acid <=> Palmitoyl-CoA. ATP + Hexadecanoic acid + CoA <=> AMP + Palmitoyl-CoA + Diphosphate (R01280, EC 6.2.1.3). Catalysed by long-chain-fatty-acid---CoA ligase: HG267_16200, HG267_36060.
* Primary alcohol <=> Aldehyde. Primary alcohol + NAD+ <=> Aldehyde + NADH + H+ (R00623, EC 1.1.1.1). Catalysed by S-(hydroxymethyl)glutathione dehydrogenase / alcohol dehydrogenase: HG267_19430; alcohol dehydrogenase, propanol-preferring: HG267_35155.
* Aldehyde <=> Fatty acid. Aldehyde + NAD+ + H2O <=> Fatty acid + NADH + H+ (R00631, EC 1.2.1.3). Catalysed by aldehyde dehydrogenase (NAD+): HG267_27455.

This pathway is Fatty acid degradation - Tolypothrix sp. PCC 7601.
KEGG pathway toi00071
Class: Metabolism > Lipid metabolism

## Modules complete in this genome
* beta-Oxidation, acyl-CoA synthesis (M00086)
